Organism: Mus musculus
Category: Metabolic

Summary
A triglyceride (TG, triacylglycerol, TAG, or triacylglyceride) is an ester derived from glycerol and three fatty acids. Triglycerides are the main constituents of body fat in humans and other animals, as well as vegetable fat. They are also present in the blood to enable the bidirectional transference of adipose fat and blood glucose from the liver, and are a major component of human skin oils (Wikipedia). De novo biosynthesis of triglycerides is also known as the phosphatidic acid pathway, and it is mainly associated with the liver and adipose tissue. All membrane-localized enzymes are coloured dark green in the image. First, dihydroxyacetone phosphate (or glycerone phosphate) from glycolysis is used by the cytosolic enzyme glycerol-3-phosphate dehydrogenase [NAD(+)] to synthesize sn-glycerol 3-phosphate. Second, the mitochondrial outer membrane enzyme glycerol-3-phosphate acyltransferase esterifies an acyl-group to the sn-1 position of sn-glycerol 3-phosphate to form 1-acyl-sn-glycerol 3-phosphate (lysophosphatidic acid or LPA). The next three steps are localized to the endoplasmic reticulum membrane. The enzyme 1-acyl-sn-glycerol-3-phosphate acyltransferase converts LPA into phosphatidic acid (1,2-diacyl-sn-glycerol 3-phosphate) by esterifying an acyl-group to the sn-2 position of the glycerol backbone. Next, magnesium-dependent phosphatidate phosphatase catalyzes the conversion of phosphatidic acid into diacylglycerol. Last, the enzyme diacylglycerol O-acyltransferase synthesizes triacylglycerol from diacylglycerol and a fatty acyl-CoA.

Reactions and transport
1. NADH + Dihydroxyacetone phosphate + Hydrogen Ion => NAD + Glycerol 3-phosphate; catalyst: Glycerol-3-phosphate dehydrogenase [NAD(+)], cytoplasmic (Gpd1)
2. Heneicosanoyl-CoA + Glycerol 3-phosphate => Coenzyme A + LPA(21:0/0:0); catalyst: Glycerol-3-phosphate acyltransferase 1, mitochondrial (Gpam)
3. Transport: LPA(21:0/0:0) [Mitochondrial Outer Membrane] => LPA(21:0/0:0) [Endoplasmic Reticulum Membrane]
4. Anteisoheneicosanoyl-CoA + LPA(21:0/0:0) => Coenzyme A + PA(21:0/a-21:0); catalyst: 1-acyl-sn-glycerol-3-phosphate acyltransferase beta (Agpat2)
5. PA(21:0/a-21:0) + Water => DG(21:0/a-21:0/0:0) + Phosphate; catalyst: Phosphatidate phosphatase LPIN1 (Lpin1)
6. DG(21:0/a-21:0/0:0) + Isotridecanoyl-CoA => Coenzyme A + TG(21:0/a-21:0/i-13:0); catalyst: Diacylglycerol O-acyltransferase 1 (Dgat1)

Linked pathways
Glycolysis via Dihydroxyacetone phosphate

Proteins
Diacylglycerol O-acyltransferase 1 (Dgat1, Q9Z2A7); Glycerol-3-phosphate acyltransferase 1, mitochondrial (Gpam, Q61586); Phosphatidate phosphatase LPIN1 (Lpin1, Q91ZP3); 1-acyl-sn-glycerol-3-phosphate acyltransferase beta (Agpat2, Q8K3K7); Glycerol-3-phosphate dehydrogenase [NAD(+)], cytoplasmic (Gpd1, P13707)

Metabolites
Anteisoheneicosanoyl-CoA; Coenzyme A; DG(21:0/a-21:0/0:0); Dihydroxyacetone phosphate; Glycerol 3-phosphate; Heneicosanoyl-CoA; Hydrogen Ion; Isotridecanoyl-CoA; LPA(21:0/0:0); NAD; NADH; PA(21:0/a-21:0); Phosphate; TG(21:0/a-21:0/i-13:0); Water

Pathway: De Novo Triacylglycerol Biosynthesis TG(21:0/a-21:0/i-13:0) (SMP0102346, PW103386)